One subsystem of MegaModel for ASV00053 from 10 GCFs (ModelSEED/ProjectNotebooks), a genome-scale metabolic model of an organism or community that the file does not name: 119 reactions and 120 genes.
The model file names no subsystems; reactions are grouped by the subsystem or pathway that their identifiers have in BiGG, VMH, KEGG or MetaCyc, so a group may be only a fragment of its pathway.

1. Demand for ATP, Cytosolic
   ATP + H2O => ADP + H+ + phosphate  (cytosol)

2. DNA replication
   => DNA replication  (cytosol)
   Genes: SPAF_RS07935 and (WP_003008622.1 or WP_003004675.1 or SPAF_RS08435) and SPAF_RS04985 and SPAF_RS04075 and unknown gene and SPAF_RS08050 and SPAF_RS06770 and (SPAF_RS07930 or WP_009731504.1) and SPAF_RS00010 and SPAF_RS04425 and SPAF_RS01230 and unknown gene and SPAF_RS07695 and (WP_041826271.1 or SPAF_RS04045 or WP_014713367.1) and (WP_003007156.1 or SPAF_RS07145 or WP_041826389.1 or WP_014713612.1) and SPAF_RS00005 and SPAF_RS03720 and SPAF_RS07405 and (WP_014713267.1 or SPAF_RS05030) and unknown gene and SPAF_RS03300 and SPAF_RS04975 and (WP_014713336.1 or SPAF_RS05460)

3. Protein biosynthesis
   => Protein biosynthesis  (cytosol)
   Genes: SPAF_RS10175 and SPAF_RS00755 and SPAF_RS06220 and SPAF_RS05815 and SPAF_RS03190 and SPAF_RS00735 and SPAF_RS00940 and SPAF_RS00790 and SPAF_RS07615 and SPAF_RS02365 and SPAF_RS08430 and unknown gene and SPAF_RS00710 and SPAF_RS00760 and SPAF_RS05935 and SPAF_RS08245 and SPAF_RS00715 and SPAF_RS00815 and SPAF_RS10010 and SPAF_RS09345 and SPAF_RS01550 and SPAF_RS00705 and SPAF_RS09340 and SPAF_RS04035 and SPAF_RS00780 and SPAF_RS00600 and SPAF_RS00725 and SPAF_RS00745 and SPAF_RS02370 and SPAF_RS10075 and SPAF_RS01085 and SPAF_RS02950 and SPAF_RS03825 and SPAF_RS00825 and SPAF_RS07065 and SPAF_RS08440 and SPAF_RS07265 and SPAF_RS00740 and SPAF_RS06415 and SPAF_RS00560 and SPAF_RS04360 and SPAF_RS05810 and SPAF_RS00700 and SPAF_RS01975 and SPAF_RS04785 and SPAF_RS04365 and SPAF_RS08240 and SPAF_RS04730 and (SPAF_RS00055 or WP_014712604.1) and unknown gene and SPAF_RS06405 and SPAF_RS00720 and SPAF_RS00775 and SPAF_RS08250 and SPAF_RS00765 and SPAF_RS06100 and (WP_003018099.1 or SPAF_RS01235) and SPAF_RS02255 and SPAF_RS00730 and SPAF_RS00690 and SPAF_RS02650 and SPAF_RS02315 and SPAF_RS09780 and unknown gene and SPAF_RS10145 and SPAF_RS07435 and SPAF_RS10275 and SPAF_RS00565 and SPAF_RS03315 and unknown gene and SPAF_RS01080 and SPAF_RS07075 and SPAF_RS00810 and (SPAF_RS09515 or WP_014712687.1) and SPAF_RS00695 and SPAF_RS00785 and SPAF_RS00770

4. RNA transcription
   => RNA transcription  (cytosol)
   Genes: (WP_003014120.1 or SPAF_RS04050) and (SPAF_RS09435 or WP_003002960.1) and SPAF_RS00820 and SPAF_RS01565 and SPAF_RS01560 and SPAF_RS01030 and unknown genes and SPAF_RS05870 and SPAF_RS07430 and SPAF_RS07425 and SPAF_RS05920 and (SPAF_RS07410 or WP_041826398.1)

Boundary reactions, cytosol, leaves the system: 5-Methylthio-D-ribose; Hydroquinone; Sodium; teichuronic acid (GlcA + GalNac, 45 repeating unit).

Boundary reactions, cytosol, both ways: 4,5-dihydroxy-2,3-pentanedione; Produced biomass; Peptidoglycan polymer (n-1 subunits).

Boundary reactions, extracellular space, both ways: meso-2,6-Diaminoheptanedioate; 7-Aminoclonazepam; Acetate; Acetaldehyde; N-acetyl-D-glucosamine; L-alanyl-L-aspartate; L-alanyl-L-glutamine; L-alanyl-L-glutamate; L-alanylglycine; L-alanyl-L-histidine; L-alanyl-L-leucine; L-alanyl-L-threonine; 7-Amino Nitrozepam; L-arabinose; Arbutin; L-arginine; L-asparagine; Biotin; calcium(2+); Cadmium; cellobiose; L-cysteinylglycine; Chloramphenicol; Chloride; Carbon dioxide; Co2+; Cu2+; L-cysteine; Clonazepam; Gemcitabine; 2,2-Difluorodeoxyuridine; Diacetyl; Ethanol; Fe3+; Folate; Formate; D-Fructose; D-Galactose; galactitol; D-Glucosamine; D-glucose; L-glutamine; Glycyl-L-asparagine; Glycyl-L-aspartate; glycine betaine; Gly-Cys; Glycyl-L-glutamine; Glycyl-L-glutamate; Glycylleucine; Glycyl-L-methionine; Glycylphenylalanine; Glycylproline; Glycyl-L-tyrosine; proton; Water; Hg2+; L-histidine; L-isoleucine; potassium; L-lactate; Lactulose; Lactose; L-leucine; L-lysine; Maltose; Maltohexaose; maltotriose; D-Mannose; D-Methionine; L-methionine; L-methionyl-L-alanine; L-Methionine Sulfoxide; magnesium; Mn2+; D-Mannitol; Menaquinone 7; Sodium; Nitrosochloramphenicol; Ammonium; NMN; Nitrazepam, Benzalin, Neozepam; O2; Ornithine; Lead; Protoheme; hydrogenphosphate; (R)-Pantothenate; L-proline; Putrescine; Pyridoxamine; Pyridoxine; Ubiquinone-8; Riboflavin; Salicin; D-glucitol; L-serine; sulfate; Spermidine; Succinate; Sucrose; Thiamin; Trehalose; uracil; L-valine; Xanthine; Zinc; L-phenylalanine; Siroheme.

Genes: SPAF_RS07935, WP_003008622.1, WP_003004675.1, SPAF_RS08435, SPAF_RS04985, SPAF_RS04075, SPAF_RS08050, SPAF_RS06770, SPAF_RS07930, WP_009731504.1, SPAF_RS00010, SPAF_RS04425, SPAF_RS01230, SPAF_RS07695, WP_041826271.1, SPAF_RS04045, WP_014713367.1, WP_003007156.1, SPAF_RS07145, WP_041826389.1, WP_014713612.1, SPAF_RS00005, SPAF_RS03720, SPAF_RS07405, WP_014713267.1, SPAF_RS05030, SPAF_RS03300, SPAF_RS04975, WP_014713336.1, SPAF_RS05460, SPAF_RS10175, SPAF_RS00755, SPAF_RS06220, SPAF_RS05815, SPAF_RS03190, SPAF_RS00735, SPAF_RS00940, SPAF_RS00790, SPAF_RS07615, SPAF_RS02365, SPAF_RS08430, SPAF_RS00710, SPAF_RS00760, SPAF_RS05935, SPAF_RS08245, SPAF_RS00715, SPAF_RS00815, SPAF_RS10010, SPAF_RS09345, SPAF_RS01550, SPAF_RS00705, SPAF_RS09340, SPAF_RS04035, SPAF_RS00780, SPAF_RS00600, SPAF_RS00725, SPAF_RS00745, SPAF_RS02370, SPAF_RS10075, SPAF_RS01085, SPAF_RS02950, SPAF_RS03825, SPAF_RS00825, SPAF_RS07065, SPAF_RS08440, SPAF_RS07265, SPAF_RS00740, SPAF_RS06415, SPAF_RS00560, SPAF_RS04360, SPAF_RS05810, SPAF_RS00700, SPAF_RS01975, SPAF_RS04785, SPAF_RS04365, SPAF_RS08240, SPAF_RS04730, SPAF_RS00055, WP_014712604.1, SPAF_RS06405, SPAF_RS00720, SPAF_RS00775, SPAF_RS08250, SPAF_RS00765, SPAF_RS06100, WP_003018099.1, SPAF_RS01235, SPAF_RS02255, SPAF_RS00730, SPAF_RS00690, SPAF_RS02650, SPAF_RS02315, SPAF_RS09780, SPAF_RS10145, SPAF_RS07435, SPAF_RS10275, SPAF_RS00565, SPAF_RS03315, SPAF_RS01080, SPAF_RS07075, SPAF_RS00810, SPAF_RS09515, WP_014712687.1, SPAF_RS00695, SPAF_RS00785, SPAF_RS00770, WP_003014120.1, SPAF_RS04050, SPAF_RS09435, WP_003002960.1, SPAF_RS00820, SPAF_RS01565, SPAF_RS01560, SPAF_RS01030, SPAF_RS05870, SPAF_RS07430, SPAF_RS07425, SPAF_RS05920, SPAF_RS07410, WP_041826398.1

Subsystem: Exchange/demand reaction